Methylobacillus flagellatus KT SEED model (ModelSEED/ProjectNotebooks): KDO2-Lipid A biosynthesis
Organism: Methylobacillus flagellatus KT
13 reactions and 12 genes.

1. (R)-3-Hydroxytetradecanoly-[acyl-carrier-protein]:UDP-N-acetyl-, EC 2.3.1.129
   UDP-N-acetylglucosamine + HMA → UDP-3-O-(beta-hydroxymyristoyl)-N-acetylglucosamine + ACP  (cytosol)
   Genes: peg.1540

2. UDP-3-O-acetylglucosamine deacetylase, EC 3.5.1.-
   H2O + UDP-3-O-(beta-hydroxymyristoyl)-N-acetylglucosamine ⇌ Acetate + UDP-3-O-(beta-hydroxymyristoyl)-D-glucosamine  (cytosol)
   Genes: peg.2281

3. UDP-3-O-(3-hydroxymyristoyl)glucosamine acyltransferase, EC 2.3.1.-
   UDP-3-O-(beta-hydroxymyristoyl)-D-glucosamine + HMA → H+ + UDP-2,3-bis(3-hydroxytetradecanoyl)glucosamine + ACP  (cytosol)
   Genes: peg.1542

4. UDP-2,3-bis(3-hydroxytetradecanoyl)glucosamine diphosphatase, EC 3.6.1.-
   H2O + UDP-2,3-bis(3-hydroxytetradecanoyl)glucosamine → UMP + Lipid X  (cytosol)
   Genes: peg.490

5. UDP-2,3-bis(3-hydroxytetradecanoyl)-beta-D-glucosamine:2,3-bis-(3-, EC 2.4.1.182
   UDP-2,3-bis(3-hydroxytetradecanoyl)glucosamine + Lipid X ⇌ UDP + Lipid A disaccharide  (cytosol)
   Genes: peg.1539

6. ATP:2,3,2',3'-tetrakis(3-hydroxytetradecanoyl)-D-glucosaminyl-beta-, EC 2.7.1.130
   ATP + Lipid A disaccharide ⇌ ADP + Lipid IV(A)  (cytosol)
   Genes: peg.2111

7. 3-deoxy-D-manno-octulosonic acid transferase, EC 2.-.-.-
   CMP-KDO + Lipid IV(A) ⇌ CMP + KDO-lipid IV(A)  (cytosol)
   Genes: peg.2563

8. 3-deoxy-D-manno-octulosonic acid transferase, EC 2.-.-.-
   CMP-KDO + KDO-lipid IV(A) ⇌ CMP + kdo2-lipid iva  (cytosol)
   Genes: peg.2563

9. Endotoxin Synthesis (lauroyl transferase), EC 2.3.1.-
   kdo2-lipid iva + Dodecanoyl-ACP → Lauroyl-KDO2-lipid IV(A) + ACP  (cytosol)
   Genes: peg.199

10. 2-Dehydro-3-deoxy-D-octonate-8-phosphate, EC 2.5.1.55
   H2O + Phosphoenolpyruvate + D-Arabinose5-phosphate → Phosphate + H+ + 3-Deoxy-D-manno-octulosonate8-phosphate  (cytosol)
   Genes: peg.1938

11. 3-Deoxy-D-manno-octulosonate-8-phosphate 8-phosphohydrolase, EC 3.1.3.45
   H2O + 3-Deoxy-D-manno-octulosonate8-phosphate → Phosphate + H+ + KDO  (cytosol)
   Genes: peg.143

12. CTP:3-deoxy-D-manno-octulosonate cytidylyltransferase, EC 2.7.7.38
   CTP + KDO → PPi + CMP-KDO  (cytosol)
   Genes: peg.2109

13. D-Arabinose-5-phosphate ketol-isomerase, EC 5.3.1.13
   D-Arabinose5-phosphate ⇌ D-Ribulose5-phosphate  (cytosol)
   Genes: peg.142

Genes: peg.490, peg.1540, peg.199, peg.2111, peg.1938, peg.2109, peg.2563, peg.143, peg.2281, peg.1539, peg.142, peg.1542